Phospholipid Biosynthesis CL(19:0cycw7/16:1(9Z)/14:0/14:0) (SMP0121701, PW123009)

Organism: Pseudomonas aeruginosa
Category: Metabolic
Propagated by homology from PW001374

Summary
Phospholipids are membrane components in P. aeruginosa. All phospholipids contain sn-glycerol-3-phosphate esterified with fatty acids at the sn-1 and sn-2 positions. The reaction starts from a glycerone phosphate (dihydroxyacetone phosphate) produced in glycolysis. The glycerone phosphate is transformed into an sn-glycerol 3-phosphate (glycerol 3 phosphate) by NADPH-driven glycerol-3-phosphate dehydrogenase. sn-Glycerol 3-phosphate is transformed to a 1-acyl-sn-glycerol 3-phosphate (lysophosphatidic acid). This can be achieved by an sn-glycerol-3-phosphate acyltransferase that interacts either with a long-chain acyl-CoA or with an acyl-[acp]. The 1-acyl-sn-glycerol 3-phosphate is transformed into a 1,2-diacyl-sn-glycerol 3-phosphate (phosphatidic acid) through a 1-acylglycerol-3-phosphate O-acyltransferase. This compound is then converted into a CPD-diacylglycerol through a CTP phosphatidate cytididyltransferase. CPD-diacylglycerol can be transformed either into an L-1-phosphatidylserine or an L-1-phosphatidylglycerol-phosphate through a phosphatidylserine synthase or a phosphatidylglycerophosphate synthase, respectively. The L-1-phosphatidylserine transforms into L-1-phosphatidylethanolamine through a phosphatidylserine decarboxylase. On the other hand, L-1-phosphatidylglycerol-phosphate gets transformed into an L-1-phosphatidyl-glycerol through a phosphatidylglycerophosphatase. These 2 products combine to produce a cardiolipin and an ethanolamine. The L-1 phosphatidyl-glycerol can also interact with cardiolipin synthase resulting in a glycerol and a cardiolipin.

Proteins
Cardiolipin synthase A (clsA, B7V5T6); acyl-[acp]; Phosphatidylserine decarboxylase proenzyme (psd, A6VD70); Glycerol-3-phosphate acyltransferase (plsB, B7V2U0)

Metabolites
11,12-Methyleneoctadecanoyl-CoA; CDP-DG(14:0/14:0); CDP-DG(19:0cycw7/16:1(9Z)); CL(19:0cycw7/16:1(9Z)/14:0/14:0); Carbon dioxide; Coenzyme A; Cytidine monophosphate; Cytidine triphosphate; Dihydroxyacetone phosphate; Ethanolamine; Glycerol; Glycerol 3-phosphate; Hydrogen Ion; L-Serine; LPA(19:0cycw7/0:0); NADP; NADPH; PA(19:0cycw7/16:1(9Z)); PE(19:0cycw7/16:1(9Z)); PG(14:0/14:0); PG(19:0cycw7/16:1(9Z)); PGP(14:0/14:0); PS(19:0cycw7/16:1(9Z)); Palmitoleyl-CoA; Phosphate; Pyrophosphate; Water; a holo-[acyl-carrier protein]

Reactions and transport
1. Dihydroxyacetone phosphate + Hydrogen Ion + NADPH => NADP + Glycerol 3-phosphate; catalyst: glycerol-3-phosphate dehydrogenase (aerobic); EC 1.1.1.94
2. CDP-DG(14:0/14:0) + Glycerol 3-phosphate => Cytidine monophosphate + Hydrogen Ion + PGP(14:0/14:0); EC 2.7.8.5
3. Water + PGP(14:0/14:0) => PG(14:0/14:0) + Phosphate; catalyst: phosphatidylglycerophosphatase
4. PG(14:0/14:0) + PG(19:0cycw7/16:1(9Z)) => Glycerol + CL(19:0cycw7/16:1(9Z)/14:0/14:0); catalyst: cardiolipin synthase (clsA); EC 2.7.8.-
5. acyl-[acp] + Glycerol 3-phosphate => a holo-[acyl-carrier protein] + LPA(19:0cycw7/0:0); catalyst: Glycerol-3-phosphate acyltransferase (plsB); EC 2.3.1.15
6. LPA(19:0cycw7/0:0) + Palmitoleyl-CoA => Coenzyme A + PA(19:0cycw7/16:1(9Z))
7. Cytidine triphosphate + Hydrogen Ion + PA(19:0cycw7/16:1(9Z)) => CDP-DG(19:0cycw7/16:1(9Z)) + Pyrophosphate
8. CDP-DG(19:0cycw7/16:1(9Z)) + L-Serine => Cytidine monophosphate + PS(19:0cycw7/16:1(9Z)) + Hydrogen Ion
9. PS(19:0cycw7/16:1(9Z)) + Hydrogen Ion => Carbon dioxide + PE(19:0cycw7/16:1(9Z)); catalyst: Phosphatidylserine decarboxylase proenzyme (psd)
10. PG(14:0/14:0) + PE(19:0cycw7/16:1(9Z)) => Ethanolamine + CL(19:0cycw7/16:1(9Z)/14:0/14:0)
11. LPA(19:0cycw7/0:0) + acyl-[acp] => a holo-[acyl-carrier protein] + PA(19:0cycw7/16:1(9Z)); EC 2.3.1.51
12. 11,12-Methyleneoctadecanoyl-CoA + Glycerol 3-phosphate => Coenzyme A + LPA(19:0cycw7/0:0); catalyst: Glycerol-3-phosphate acyltransferase (plsB)

Linked pathways
Glycolysis and Pyruvate Dehydrogenase (SMP0000807) via Dihydroxyacetone phosphate